Path2Models BMID000000142503: Tropane, piperidine and pyridine alkaloid biosynthesis
Organism: Cronobacter sakazakii ES15
2 reactions and 2 genes.
The model assigns no subsystems; reactions are grouped by the KEGG pathway of their KEGG reaction, so a group may be only a fragment of its pathway. Arrows are two-way because the pipeline did not curate directions.

1. L-Phenylalanine:2-oxoglutarate aminotransferase (MNXR32168_i), EC 2.6.1.1, 2.6.1.24, 2.6.1.42, 2.6.1.5, 2.6.1.57, 2.6.1.58, 2.6.1.60, 2.6.1.7, 2.6.1.9
   2-oxoglutarate + L-phenylalanine <=> keto-phenylpyruvate + L-glutamate  (intracellular)
   Genes: ES15_0419 or ES15_1435

2. L-phenylalanine:pyruvate aminotransferase (MNXR8072_i), EC 2.6.1.58
   pyruvate + L-phenylalanine <=> keto-phenylpyruvate + L-alanine zwitterion  (intracellular)
   Genes: ES15_0419 or ES15_1435

Genes: ES15_0419, ES15_1435